Pathway: Phenylalanine, tyrosine and tryptophan biosynthesis - Streptococcus agalactiae 2-22 (serotype Ib)
KEGG pathway sagl00400
Organism: Streptococcus agalactiae 2-22 (serotype Ib) (Prokaryotes > Bacteria > Bacilli > Streptococcus)
Genes are placed on KEGG's reference pathway by orthology. The organism may not use every step.
Class: Metabolism > Amino acid metabolism

[Shikimate pathway, phosphoenolpyruvate + erythrose-4P => chorismate (module M00022, partly present)]
1. Phosphoenolpyruvate + D-Erythrose 4-phosphate => 2-Dehydro-3-deoxy-D-arabino-heptonate 7-phosphate. Phosphoenolpyruvate + D-Erythrose 4-phosphate + H2O <=> 2-Dehydro-3-deoxy-D-arabino-heptonate 7-phosphate + Orthophosphate (R01826, EC 2.5.1.54). Catalysed by 3-deoxy-7-phosphoheptulonate synthase: GBS222_1412.
2. 2-Dehydro-3-deoxy-D-arabino-heptonate 7-phosphate => 3-Dehydroquinate. 2-Dehydro-3-deoxy-D-arabino-heptonate 7-phosphate <=> 3-Dehydroquinate + Orthophosphate (R03083, EC 4.2.3.4). Catalysed by 3-dehydroquinate synthase: aroB (GBS222_1131).
3. 3-Dehydroquinate <=> 3-Dehydroshikimate. 3-Dehydroquinate <=> 3-Dehydroshikimate + H2O (R03084, EC 4.2.1.10). Catalysed by 3-dehydroquinate dehydratase I: aroD (GBS222_1132).
4. 3-Dehydroshikimate <=> Shikimate. Reaction R02413. No gene is listed for this step.
5. Shikimate => Shikimate 3-phosphate. ATP + Shikimate <=> ADP + Shikimate 3-phosphate (R02412, EC 2.7.1.71). Catalysed by shikimate kinase: aroK (GBS222_0529).
6. Shikimate 3-phosphate <=> 5-O-(1-Carboxyvinyl)-3-phosphoshikimate. Phosphoenolpyruvate + Shikimate 3-phosphate <=> Orthophosphate + 5-O-(1-Carboxyvinyl)-3-phosphoshikimate (R03460, EC 2.5.1.19). Catalysed by 3-phosphoshikimate 1-carboxyvinyltransferase: aroA (GBS222_0528).
7. 5-O-(1-Carboxyvinyl)-3-phosphoshikimate => Chorismate. 5-O-(1-Carboxyvinyl)-3-phosphoshikimate <=> Chorismate + Orthophosphate (R01714, EC 4.2.3.5). Catalysed by chorismate synthase: aroC (GBS222_1130).

[Further reactions]
  Chorismate => Anthranilate. Chorismate + Ammonia <=> Anthranilate + Pyruvate + H2O (R00985, EC 4.1.3.27). Catalysed by anthranilate synthase component II: GBS222_0440.
  Chorismate => Anthranilate. Chorismate + L-Glutamine <=> Anthranilate + Pyruvate + L-Glutamate (R00986, EC 4.1.3.27). Catalysed by anthranilate synthase component II: GBS222_0440.
  Chorismate <=> Prephenate (R01715, EC 5.4.99.5). Catalysed by chorismate mutase: GBS222_0516.
